A KEGG organism pathway
Organism: Nitrosococcus wardiae (Prokaryotes > Bacteria > other Gammaproteobacteria > Nitrosococcus)
Projected from a reference pathway through KEGG orthologs, so not all of it need apply to this organism.

## Reaction sequence 1
Step 1: Pyruvate => (S)-2-Acetolactate. (S)-2-Acetolactate + CO2 <=> 2 Pyruvate (R00226, EC 2.2.1.6). Catalysed by acetolactate synthase I/II/III large subunit: E3U44_01010, E3U44_16255; acetolactate synthase I/III small subunit: ilvN (E3U44_01005).
Step 2: (S)-2-Acetolactate <=> 3-Hydroxy-3-methyl-2-oxobutanoic acid (R05071, EC 1.1.1.86). Catalysed by ketol-acid reductoisomerase: ilvC (E3U44_01000).
Step 3: 3-Hydroxy-3-methyl-2-oxobutanoic acid => (R)-2,3-Dihydroxy-3-methylbutanoate. (R)-2,3-Dihydroxy-3-methylbutanoate + NADP+ <=> 3-Hydroxy-3-methyl-2-oxobutanoic acid + NADPH + H+ (R04440, EC 1.1.1.86). Catalysed by ketol-acid reductoisomerase: ilvC.
Alternative to steps 2-3: (S)-2-Acetolactate => (R)-2,3-Dihydroxy-3-methylbutanoate. (R)-2,3-Dihydroxy-3-methylbutanoate + NADP+ <=> (S)-2-Acetolactate + NADPH + H+ (R04439, EC 1.1.1.86). Catalysed by ketol-acid reductoisomerase: ilvC.
Step 4: (R)-2,3-Dihydroxy-3-methylbutanoate => 3-Methyl-2-oxobutanoic acid. (R)-2,3-Dihydroxy-3-methylbutanoate <=> 3-Methyl-2-oxobutanoic acid + H2O (R04441, EC 4.2.1.9). Catalysed by dihydroxy-acid dehydratase: ilvD (E3U44_07975).
Step 5: 3-Methyl-2-oxobutanoic acid <=> L-Valine. L-Valine + 2-Oxoglutarate <=> 3-Methyl-2-oxobutanoic acid + L-Glutamate (R01214, EC 2.6.1.42). Catalysed by branched-chain amino acid aminotransferase: E3U44_05260.
Step 6: New starting compound: 2-Oxobutanoate => (S)-2-Aceto-2-hydroxybutanoate. Pyruvate + 2-Oxobutanoate <=> (S)-2-Aceto-2-hydroxybutanoate + CO2 (R08648, EC 2.2.1.6). Catalysed by acetolactate synthase I/II/III large subunit: E3U44_01010, E3U44_16255; acetolactate synthase I/III small subunit: ilvN.
Step 7: (S)-2-Aceto-2-hydroxybutanoate <=> (R)-3-Hydroxy-3-methyl-2-oxopentanoate (R05069, EC 1.1.1.86). Catalysed by ketol-acid reductoisomerase: ilvC.
Step 8: (R)-3-Hydroxy-3-methyl-2-oxopentanoate => (R)-2,3-Dihydroxy-3-methylpentanoate. (R)-2,3-Dihydroxy-3-methylpentanoate + NADP+ <=> (R)-3-Hydroxy-3-methyl-2-oxopentanoate + NADPH + H+ (R05068, EC 1.1.1.86). Catalysed by ketol-acid reductoisomerase: ilvC.
Step 9: (R)-2,3-Dihydroxy-3-methylpentanoate => (S)-3-Methyl-2-oxopentanoic acid. (R)-2,3-Dihydroxy-3-methylpentanoate <=> (S)-3-Methyl-2-oxopentanoic acid + H2O (R05070, EC 4.2.1.9). Catalysed by dihydroxy-acid dehydratase: ilvD.
Step 10: (S)-3-Methyl-2-oxopentanoic acid <=> L-Isoleucine. L-Isoleucine + 2-Oxoglutarate <=> (S)-3-Methyl-2-oxopentanoic acid + L-Glutamate (R02199, EC 2.6.1.42). Catalysed by branched-chain amino acid aminotransferase: E3U44_05260.

## Reaction sequence 2
Step 1: L-Aspartate => 4-Phospho-L-aspartate. ATP + L-Aspartate <=> ADP + 4-Phospho-L-aspartate (R00480, EC 2.7.2.4). Catalysed by aspartate kinase: E3U44_13825, E3U44_17580.
Step 2: 4-Phospho-L-aspartate => L-Aspartate 4-semialdehyde. L-Aspartate 4-semialdehyde + Orthophosphate + NADP+ <=> 4-Phospho-L-aspartate + NADPH + H+ (R02291, EC 1.2.1.11). Catalysed by aspartate-semialdehyde dehydrogenase: E3U44_13880.
Step 3: L-Aspartate 4-semialdehyde => (2S,4S)-4-Hydroxy-2,3,4,5-tetrahydrodipicolinate. L-Aspartate 4-semialdehyde + Pyruvate <=> (2S,4S)-4-Hydroxy-2,3,4,5-tetrahydrodipicolinate + H2O (R10147, EC 4.3.3.7). Catalysed by 4-hydroxy-tetrahydrodipicolinate synthase: E3U44_01030.
Step 4: (2S,4S)-4-Hydroxy-2,3,4,5-tetrahydrodipicolinate => 2,3,4,5-Tetrahydrodipicolinate. 2,3,4,5-Tetrahydrodipicolinate + NAD+ + H2O <=> (2S,4S)-4-Hydroxy-2,3,4,5-tetrahydrodipicolinate + NADH + H+ (R04198, EC 1.17.1.8). Catalysed by 4-hydroxy-tetrahydrodipicolinate reductase: dapB (E3U44_06955). Alternatively: 2,3,4,5-Tetrahydrodipicolinate + NADP+ + H2O <=> (2S,4S)-4-Hydroxy-2,3,4,5-tetrahydrodipicolinate + NADPH + H+ (R04199, EC 1.17.1.8). Catalysed by 4-hydroxy-tetrahydrodipicolinate reductase: dapB.
Step 5: 2,3,4,5-Tetrahydrodipicolinate => N-Succinyl-2-L-amino-6-oxoheptanedioate. Succinyl-CoA + 2,3,4,5-Tetrahydrodipicolinate + H2O <=> CoA + N-Succinyl-2-L-amino-6-oxoheptanedioate (R04365, EC 2.3.1.117). Catalysed by 2,3,4,5-tetrahydropyridine-2,6-dicarboxylate N-succinyltransferase: dapD (E3U44_11145).
Step 6: N-Succinyl-2-L-amino-6-oxoheptanedioate => N-Succinyl-LL-2,6-diaminoheptanedioate. N-Succinyl-LL-2,6-diaminoheptanedioate + 2-Oxoglutarate <=> N-Succinyl-2-L-amino-6-oxoheptanedioate + L-Glutamate (R04475, EC 2.6.1.17). Catalysed by acetylornithine/N-succinyldiaminopimelate aminotransferase: E3U44_08665; N-succinyldiaminopimelate aminotransferase: dapC (E3U44_11150).
Step 7: N-Succinyl-LL-2,6-diaminoheptanedioate => LL-2,6-Diaminoheptanedioate. N-Succinyl-LL-2,6-diaminoheptanedioate + H2O <=> Succinate + LL-2,6-Diaminoheptanedioate (R02734, EC 3.5.1.18). Catalysed by succinyl-diaminopimelate desuccinylase: dapE (E3U44_11140).
Step 8: LL-2,6-Diaminoheptanedioate <=> meso-2,6-Diaminoheptanedioate (R02735, EC 5.1.1.7). Catalysed by diaminopimelate epimerase: dapF (E3U44_04840).
Step 9: meso-2,6-Diaminoheptanedioate => L-Lysine. meso-2,6-Diaminoheptanedioate <=> L-Lysine + CO2 (R00451, EC 4.1.1.20). Catalysed by diaminopimelate decarboxylase: lysA (E3U44_04830).

## Reaction sequence 3
Step 1: Phosphoenolpyruvate + D-Erythrose 4-phosphate => 2-Dehydro-3-deoxy-D-arabino-heptonate 7-phosphate. Phosphoenolpyruvate + D-Erythrose 4-phosphate + H2O <=> 2-Dehydro-3-deoxy-D-arabino-heptonate 7-phosphate + Orthophosphate (R01826, EC 2.5.1.54). Catalysed by 3-deoxy-7-phosphoheptulonate synthase: E3U44_10240; 3-deoxy-7-phosphoheptulonate synthase: E3U44_13595.
Step 2: 2-Dehydro-3-deoxy-D-arabino-heptonate 7-phosphate => 3-Dehydroquinate. 2-Dehydro-3-deoxy-D-arabino-heptonate 7-phosphate <=> 3-Dehydroquinate + Orthophosphate (R03083, EC 4.2.3.4). Catalysed by 3-dehydroquinate synthase: aroB (E3U44_04630).
Step 3: 3-Dehydroquinate => 3-Dehydroshikimate. 3-Dehydroquinate <=> 3-Dehydroshikimate + H2O (R03084, EC 4.2.1.10). Catalysed by 3-dehydroquinate dehydratase II: aroQ (E3U44_02295).
Step 4: 3-Dehydroshikimate => Shikimate. Shikimate + NADP+ <=> 3-Dehydroshikimate + NADPH + H+ (R02413, EC 1.1.1.25). Catalysed by shikimate dehydrogenase: aroE (E3U44_02985).
Step 5: Shikimate => Shikimate 3-phosphate. ATP + Shikimate <=> ADP + Shikimate 3-phosphate (R02412, EC 2.7.1.71). Catalysed by shikimate kinase: aroK (E3U44_04625).
Step 6: Shikimate 3-phosphate => 5-O-(1-Carboxyvinyl)-3-phosphoshikimate. Phosphoenolpyruvate + Shikimate 3-phosphate <=> Orthophosphate + 5-O-(1-Carboxyvinyl)-3-phosphoshikimate (R03460, EC 2.5.1.19). Catalysed by 3-phosphoshikimate 1-carboxyvinyltransferase: aroA (E3U44_10300).
Step 7: 5-O-(1-Carboxyvinyl)-3-phosphoshikimate => Chorismate. 5-O-(1-Carboxyvinyl)-3-phosphoshikimate <=> Chorismate + Orthophosphate (R01714, EC 4.2.3.5). Catalysed by chorismate synthase: aroC (E3U44_05915).

## Reaction sequence 4 (genes listed for only part of it)
Step 1: 5-Phospho-alpha-D-ribose 1-diphosphate => 1-(5-Phospho-D-ribosyl)-ATP. 1-(5-Phospho-D-ribosyl)-ATP + Diphosphate <=> ATP + 5-Phospho-alpha-D-ribose 1-diphosphate (R01071, EC 2.4.2.17). Catalysed by ATP phosphoribosyltransferase: E3U44_06180; ATP phosphoribosyltransferase regulatory subunit: E3U44_03050.
Step 2: 1-(5-Phospho-D-ribosyl)-ATP => Phosphoribosyl-AMP. 1-(5-Phospho-D-ribosyl)-ATP + H2O <=> Phosphoribosyl-AMP + Diphosphate (R04035, EC 3.6.1.31). Catalysed by phosphoribosyl-ATP pyrophosphohydrolase: E3U44_03850.
Step 3: Phosphoribosyl-AMP => 5-(5-Phospho-D-ribosylaminoformimino)-1-(5-phosphoribosyl)-imidazole-4-carboxamide. Phosphoribosyl-AMP + H2O <=> 5-(5-Phospho-D-ribosylaminoformimino)-1-(5-phosphoribosyl)-imidazole-4-carboxamide (R04037, EC 3.5.4.19). Catalysed by phosphoribosyl-AMP cyclohydrolase: hisI (E3U44_03845).
Step 4: 5-(5-Phospho-D-ribosylaminoformimino)-1-(5-phosphoribosyl)-imidazole-4-carboxamide <=> N-(5'-Phospho-D-1'-ribulosylformimino)-5-amino-1-(5''-phospho-D-ribosyl)-4-imidazolecarboxamide (R04640, EC 5.3.1.16). Catalysed by phosphoribosylformimino-5-aminoimidazole carboxamide ribotide isomerase: hisA (E3U44_03835), E3U44_04655.
Step 5: N-(5'-Phospho-D-1'-ribulosylformimino)-5-amino-1-(5''-phospho-D-ribosyl)-4-imidazolecarboxamide => D-erythro-1-(Imidazol-4-yl)glycerol 3-phosphate. N-(5'-Phospho-D-1'-ribulosylformimino)-5-amino-1-(5''-phospho-D-ribosyl)-4-imidazolecarboxamide + L-Glutamine <=> D-erythro-1-(Imidazol-4-yl)glycerol 3-phosphate + 1-(5'-Phosphoribosyl)-5-amino-4-imidazolecarboxamide + L-Glutamate (R04558, EC 4.3.2.10). Catalysed by imidazole glycerol-phosphate synthase subunit HisF: hisF (E3U44_03840); imidazole glycerol-phosphate synthase subunit HisH: hisH (E3U44_03830).
Step 6: D-erythro-1-(Imidazol-4-yl)glycerol 3-phosphate => 3-(Imidazol-4-yl)-2-oxopropyl phosphate. D-erythro-1-(Imidazol-4-yl)glycerol 3-phosphate <=> 3-(Imidazol-4-yl)-2-oxopropyl phosphate + H2O (R03457, EC 4.2.1.19). Catalysed by imidazoleglycerol-phosphate dehydratase: hisB (E3U44_03825).
Step 7: 3-(Imidazol-4-yl)-2-oxopropyl phosphate => L-Histidinol phosphate. L-Histidinol phosphate + 2-Oxoglutarate <=> 3-(Imidazol-4-yl)-2-oxopropyl phosphate + L-Glutamate (R03243, EC 2.6.1.9). Catalysed by histidinol-phosphate aminotransferase: E3U44_06190, E3U44_10290.
Step 8: L-Histidinol phosphate => L-Histidinol. Reaction R03013. No gene is listed for this step.
Step 9: L-Histidinol => L-Histidinal. L-Histidinol + NAD+ <=> L-Histidinal + NADH + H+ (R03012, EC 1.1.1.23). Catalysed by histidinol dehydrogenase: hisD (E3U44_06185).
Step 10: L-Histidinal => L-Histidine. L-Histidinal + H2O + NAD+ <=> L-Histidine + NADH + H+ (R01163, EC 1.1.1.23). Catalysed by histidinol dehydrogenase: hisD.

## Reaction sequence 5
Step 1: Chorismate => Anthranilate. Chorismate + Ammonia <=> Anthranilate + Pyruvate + H2O (R00985, EC 4.1.3.27). Catalysed by anthranilate synthase component I: E3U44_00875; anthranilate synthase component II: E3U44_00880. Alternatively: Chorismate + L-Glutamine <=> Anthranilate + Pyruvate + L-Glutamate (R00986, EC 4.1.3.27). Catalysed by anthranilate synthase component I: E3U44_00875; anthranilate synthase component II: E3U44_00880.
Step 2: Anthranilate => N-(5-Phospho-D-ribosyl)anthranilate. N-(5-Phospho-D-ribosyl)anthranilate + Diphosphate <=> Anthranilate + 5-Phospho-alpha-D-ribose 1-diphosphate (R01073, EC 2.4.2.18). Catalysed by anthranilate phosphoribosyltransferase: trpD (E3U44_00885).
Step 3: N-(5-Phospho-D-ribosyl)anthranilate <=> 1-(2-Carboxyphenylamino)-1-deoxy-D-ribulose 5-phosphate (R03509, EC 5.3.1.24). Catalysed by phosphoribosylanthranilate isomerase: E3U44_13865.
Step 4: 1-(2-Carboxyphenylamino)-1-deoxy-D-ribulose 5-phosphate => Indoleglycerol phosphate. 1-(2-Carboxyphenylamino)-1-deoxy-D-ribulose 5-phosphate <=> Indoleglycerol phosphate + CO2 + H2O (R03508, EC 4.1.1.48). Catalysed by indole-3-glycerol phosphate synthase: trpC (E3U44_00890).
Step 5: Indoleglycerol phosphate => L-Tryptophan. L-Serine + Indoleglycerol phosphate <=> L-Tryptophan + D-Glyceraldehyde 3-phosphate + H2O (R02722, EC 4.2.1.20). Catalysed by tryptophan synthase alpha chain: E3U44_13855; tryptophan synthase beta chain: trpB (E3U44_13860).

## Reaction sequence 6
Step 1: L-Glutamate => N-Acetyl-L-glutamate. Acetyl-CoA + L-Glutamate <=> CoA + N-Acetyl-L-glutamate (R00259, EC 2.3.1.1). Catalysed by glutamate N-acetyltransferase / amino-acid N-acetyltransferase: argJ (E3U44_01970); amino-acid N-acetyltransferase: E3U44_07905.
Step 2: N-Acetyl-L-glutamate => N-Acetyl-L-glutamate 5-phosphate. ATP + N-Acetyl-L-glutamate <=> ADP + N-Acetyl-L-glutamate 5-phosphate (R02649, EC 2.7.2.8). Catalysed by acetylglutamate kinase: argB (E3U44_03385).
Step 3: N-Acetyl-L-glutamate 5-phosphate => N-Acetyl-L-glutamate 5-semialdehyde. N-Acetyl-L-glutamate 5-semialdehyde + Orthophosphate + NADP+ <=> N-Acetyl-L-glutamate 5-phosphate + NADPH + H+ (R03443, EC 1.2.1.38). Catalysed by N-acetyl-gamma-glutamyl-phosphate reductase: E3U44_02330.
Step 4: N-Acetyl-L-glutamate 5-semialdehyde => N-Acetylornithine. N-Acetylornithine + 2-Oxoglutarate <=> N-Acetyl-L-glutamate 5-semialdehyde + L-Glutamate (R02283, EC 2.6.1.11). Catalysed by acetylornithine/N-succinyldiaminopimelate aminotransferase: E3U44_08665.
Step 5: N-Acetylornithine => L-Ornithine. N-Acetylornithine + H2O <=> Acetate + L-Ornithine (R00669, EC 3.5.1.16). Catalysed by acetylornithine deacetylase: argE (E3U44_06755). Alternatively: N-Acetylornithine + L-Glutamate <=> L-Ornithine + N-Acetyl-L-glutamate (R02282, EC 2.3.1.35). Catalysed by glutamate N-acetyltransferase / amino-acid N-acetyltransferase: argJ.

## Reaction sequence 7
Step 1: Glycerone phosphate <=> D-Glyceraldehyde 3-phosphate. D-Glyceraldehyde 3-phosphate <=> Glycerone phosphate (R01015, EC 5.3.1.1). Catalysed by triosephosphate isomerase (TIM): E3U44_02940.
Step 2: D-Glyceraldehyde 3-phosphate <=> 3-Phospho-D-glyceroyl phosphate. D-Glyceraldehyde 3-phosphate + Orthophosphate + NAD+ <=> 3-Phospho-D-glyceroyl phosphate + NADH + H+ (R01061, EC 1.2.1.12). Catalysed by glyceraldehyde 3-phosphate dehydrogenase (phosphorylating): gap (E3U44_06965).
Step 3: 3-Phospho-D-glyceroyl phosphate <=> 3-Phospho-D-glycerate. ATP + 3-Phospho-D-glycerate <=> ADP + 3-Phospho-D-glyceroyl phosphate (R01512, EC 2.7.2.3). Catalysed by phosphoglycerate kinase: E3U44_06970.
Step 4: 3-Phospho-D-glycerate <=> 2-Phospho-D-glycerate. 2-Phospho-D-glycerate <=> 3-Phospho-D-glycerate (R01518, EC 5.4.2.11, 5.4.2.12). Catalysed by 2,3-bisphosphoglycerate-dependent phosphoglycerate mutase: gpmA (E3U44_16465); 2,3-bisphosphoglycerate-independent phosphoglycerate mutase: E3U44_04000; 2,3-bisphosphoglycerate-independent phosphoglycerate mutase: E3U44_15175.
Step 5: 2-Phospho-D-glycerate <=> Phosphoenolpyruvate. 2-Phospho-D-glycerate <=> Phosphoenolpyruvate + H2O (R00658, EC 4.2.1.11). Catalysed by enolase 1/2/3: E3U44_10515.
Step 6: Phosphoenolpyruvate => Pyruvate. ATP + Pyruvate <=> ADP + Phosphoenolpyruvate (R00200, EC 2.7.1.40). Catalysed by pyruvate kinase: pyk (E3U44_06975), pyk (E3U44_12830).

## Reaction sequence 8
Step 1: D-Fructose 6-phosphate + D-Glyceraldehyde 3-phosphate <=> D-Erythrose 4-phosphate + D-Xylulose 5-phosphate (R01067, EC 2.2.1.1). Catalysed by transketolase: tkt (E3U44_06960), E3U44_15140.
Step 2: D-Erythrose 4-phosphate + D-Fructose 6-phosphate <=> Sedoheptulose 7-phosphate + D-Glyceraldehyde 3-phosphate. Sedoheptulose 7-phosphate + D-Glyceraldehyde 3-phosphate <=> D-Erythrose 4-phosphate + D-Fructose 6-phosphate (R08575, EC 2.2.1.2). Catalysed by transaldolase: tal (E3U44_11455), E3U44_12780.
Step 3: Sedoheptulose 7-phosphate + D-Glyceraldehyde 3-phosphate <=> D-Ribose 5-phosphate + D-Xylulose 5-phosphate (R01641, EC 2.2.1.1). Catalysed by transketolase: tkt, E3U44_15140.
Step 4: D-Xylulose 5-phosphate <=> D-Ribulose 5-phosphate. D-Ribulose 5-phosphate <=> D-Xylulose 5-phosphate (R01529, EC 5.1.3.1). Catalysed by ribulose-phosphate 3-epimerase: E3U44_00865.
Step 5: D-Ribulose 5-phosphate <=> D-Ribose 5-phosphate. D-Ribose 5-phosphate <=> D-Ribulose 5-phosphate (R01056, EC 5.3.1.6). Catalysed by ribose 5-phosphate isomerase A: rpiA (E3U44_01530).

## Reaction sequence 9
Step 1: 3-Phospho-D-glycerate <=> 3-Phosphonooxypyruvate. 3-Phospho-D-glycerate + NAD+ <=> 3-Phosphonooxypyruvate + NADH + H+ (R01513, EC 1.1.1.95). Catalysed by D-3-phosphoglycerate dehydrogenase / 2-oxoglutarate reductase: E3U44_10280.
Step 2: 3-Phosphonooxypyruvate <=> O-Phospho-L-serine. O-Phospho-L-serine + 2-Oxoglutarate <=> 3-Phosphonooxypyruvate + L-Glutamate (R04173, EC 2.6.1.52). Catalysed by phosphoserine aminotransferase: serC (E3U44_10275).
Step 3: O-Phospho-L-serine => L-Serine. O-Phospho-L-serine + H2O <=> L-Serine + Orthophosphate (R00582, EC 3.1.3.3). Catalysed by phosphoserine phosphatase: serB (E3U44_00925).

## Reaction sequence 10
Step 1: Oxaloacetate + Acetyl-CoA => Citrate. Citrate + CoA <=> Acetyl-CoA + H2O + Oxaloacetate (R00351, EC 2.3.3.1, 2.3.3.5). Catalysed by citrate synthase: E3U44_01305, E3U44_16250; 2-methylcitrate synthase: prpC (E3U44_17255).
Step 2: Citrate => Isocitrate. Citrate <=> cis-Aconitate + H2O (R01325, EC 4.2.1.3). Catalysed by aconitate hydratase: E3U44_15870; aconitate hydratase 2 / 2-methylisocitrate dehydratase: acnB (E3U44_11255). Then: Isocitrate <=> cis-Aconitate + H2O (R01900, EC 4.2.1.3). Catalysed by aconitate hydratase: E3U44_15870; aconitate hydratase 2 / 2-methylisocitrate dehydratase: acnB. Alternatively: Citrate <=> Isocitrate (R01324, EC 4.2.1.3). Catalysed by aconitate hydratase: E3U44_15870; aconitate hydratase 2 / 2-methylisocitrate dehydratase: acnB.
Step 3: Isocitrate => 2-Oxoglutarate. Isocitrate + NADP+ <=> Oxalosuccinate + NADPH + H+ (R01899, EC 1.1.1.42). Catalysed by isocitrate dehydrogenase: E3U44_09910. Then: Oxalosuccinate <=> 2-Oxoglutarate + CO2 (R00268, EC 1.1.1.42). Catalysed by isocitrate dehydrogenase: E3U44_09910. Alternatively: Isocitrate + NADP+ <=> 2-Oxoglutarate + CO2 + NADPH + H+ (R00267, EC 1.1.1.42). Catalysed by isocitrate dehydrogenase: E3U44_09910.

## Reaction sequence 11
Step 1: L-Glutamate => L-Glutamyl 5-phosphate. ATP + L-Glutamate <=> ADP + L-Glutamyl 5-phosphate (R00239, EC 2.7.2.11). Catalysed by glutamate 5-kinase: E3U44_03730.
Step 2: L-Glutamyl 5-phosphate => L-Glutamate 5-semialdehyde. L-Glutamate 5-semialdehyde + Orthophosphate + NADP+ <=> L-Glutamyl 5-phosphate + NADPH + H+ (R03313, EC 1.2.1.41). Catalysed by glutamate-5-semialdehyde dehydrogenase: E3U44_01505.
Step 3: L-Glutamate 5-semialdehyde => (S)-1-Pyrroline-5-carboxylate. L-Glutamate 5-semialdehyde <=> (S)-1-Pyrroline-5-carboxylate + H2O (R03314). Non-enzymatic.
Step 4: (S)-1-Pyrroline-5-carboxylate => L-Proline. L-Proline + NADP+ <=> (S)-1-Pyrroline-5-carboxylate + NADPH + H+ (R01251, EC 1.5.1.2). Catalysed by pyrroline-5-carboxylate reductase: E3U44_03350.

## Reaction sequence 12
Step 1: Carbamoyl phosphate + L-Ornithine => L-Citrulline. Carbamoyl phosphate + L-Ornithine <=> Orthophosphate + L-Citrulline (R01398, EC 2.1.3.3). Catalysed by ornithine carbamoyltransferase: argF (E3U44_08660).
Step 2: L-Citrulline + L-Aspartate => N-(L-Arginino)succinate. ATP + L-Citrulline + L-Aspartate <=> AMP + Diphosphate + N-(L-Arginino)succinate (R01954, EC 6.3.4.5). Catalysed by argininosuccinate synthase: E3U44_11235.
Step 3: N-(L-Arginino)succinate => L-Arginine + Fumarate. N-(L-Arginino)succinate <=> Fumarate + L-Arginine (R01086, EC 4.3.2.1). Catalysed by argininosuccinate lyase: argH (E3U44_04230).

## Reaction sequence 13
Step 1: L-Serine => O-Acetyl-L-serine. L-Serine + Acetyl-CoA <=> O-Acetyl-L-serine + CoA (R00586, EC 2.3.1.30). Catalysed by serine O-acetyltransferase: cysE (E3U44_13045).
Step 2: O-Acetyl-L-serine + Hydrogen sulfide => L-Cysteine. O-Acetyl-L-serine + Hydrogen sulfide <=> L-Cysteine + Acetate (R00897, EC 2.5.1.47). Catalysed by cysteine synthase: E3U44_06790.

## Reaction sequence 14 (genes listed for only part of it)
Step 1: L-Aspartate => 4-Phospho-L-aspartate. Reaction R00480 (E3U44_13825, E3U44_17580), as in step 1 of reaction sequence 2.
Step 2: 4-Phospho-L-aspartate => L-Aspartate 4-semialdehyde. Reaction R02291 (E3U44_13880), as in step 2 of reaction sequence 2.
Step 3: L-Aspartate 4-semialdehyde => L-Homoserine. L-Homoserine + NAD+ <=> L-Aspartate 4-semialdehyde + NADH + H+ (R01773, EC 1.1.1.3). Catalysed by homoserine dehydrogenase: E3U44_00670. Alternatively: L-Homoserine + NADP+ <=> L-Aspartate 4-semialdehyde + NADPH + H+ (R01775, EC 1.1.1.3). Catalysed by homoserine dehydrogenase: E3U44_00670.
Step 4: L-Homoserine => O-Succinyl-L-homoserine. Succinyl-CoA + L-Homoserine <=> CoA + O-Succinyl-L-homoserine (R01777, EC 2.3.1.46). Catalysed by homoserine O-succinyltransferase/O-acetyltransferase: E3U44_15795.
Step 5: O-Succinyl-L-homoserine => L-Cystathionine. Reaction R03260. No gene is listed for this step.
Step 6: From the product of step 3: L-Homoserine => O-Phospho-L-homoserine. Reaction R01771. No gene is listed for this step.
Step 7: O-Phospho-L-homoserine => L-Cystathionine. Reaction R13363. No gene is listed for this step.
Step 8: L-Cystathionine => L-Homocysteine. Reaction R01286. No gene is listed for this step.
Step 9: L-Homocysteine => L-Methionine. 5-Methyltetrahydrofolate + L-Homocysteine <=> Tetrahydrofolate + L-Methionine (R00946, EC 2.1.1.13). Catalysed by 5-methyltetrahydrofolate--homocysteine methyltransferase: metH (E3U44_09905). Alternatively: 5-Methyltetrahydropteroyltri-L-glutamate + L-Homocysteine <=> Tetrahydropteroyltri-L-glutamate + L-Methionine (R04405, EC 2.1.1.14). Catalysed by 5-methyltetrahydropteroyltriglutamate--homocysteine methyltransferase: metE (E3U44_17080).

## Reaction sequence 15
Step 1: Chorismate <=> Prephenate (R01715, EC 5.4.99.5). Catalysed by chorismate mutase / prephenate dehydratase: pheA (E3U44_10285).
Step 2: Prephenate => 3-(4-Hydroxyphenyl)pyruvate. Prephenate + NAD+ <=> 3-(4-Hydroxyphenyl)pyruvate + CO2 + NADH + H+ (R01728, EC 1.3.1.12). Catalysed by prephenate dehydrogenase: E3U44_10295.
Step 3: 3-(4-Hydroxyphenyl)pyruvate => L-Tyrosine. L-Tyrosine + 2-Oxoglutarate <=> 3-(4-Hydroxyphenyl)pyruvate + L-Glutamate (R00734, EC 2.6.1.1, 2.6.1.9). Catalysed by aspartate aminotransferase: E3U44_14325; histidinol-phosphate aminotransferase: E3U44_06190, E3U44_10290.

## Reaction sequence 16 (genes listed for only part of it)
Step 1: Pyruvate => (R)-2-Methylmalate. Reaction R07399. No gene is listed for this step.
Step 2: (R)-2-Methylmalate => 2-Methylmaleate. (R)-2-Methylmalate <=> 2-Methylmaleate + H2O (R03896, EC 4.2.1.35). Catalysed by 3-isopropylmalate/(R)-2-methylmalate dehydratase large subunit: leuC (E3U44_05900); 3-isopropylmalate/(R)-2-methylmalate dehydratase small subunit: leuD (E3U44_13890).
Step 3: 2-Methylmaleate => D-erythro-3-Methylmalate. 2-Methylmaleate + H2O <=> D-erythro-3-Methylmalate (R03898, EC 4.2.1.35). Catalysed by 3-isopropylmalate/(R)-2-methylmalate dehydratase large subunit: leuC; 3-isopropylmalate/(R)-2-methylmalate dehydratase small subunit: leuD.
Step 4: D-erythro-3-Methylmalate => 2-Oxobutanoate. 2-Oxobutanoate + CO2 + NADH + H+ <=> D-erythro-3-Methylmalate + NAD+ (R00994, EC 1.1.1.85). Catalysed by 3-isopropylmalate dehydrogenase: leuB (E3U44_13885).

## Reaction sequence 17 (genes listed for only part of it)
Step 1: D-Ribulose 5-phosphate + Formaldehyde <=> D-arabino-Hex-3-ulose 6-phosphate. Reaction R05338. No gene is listed for this step.
Step 2: D-arabino-Hex-3-ulose 6-phosphate <=> D-Fructose 6-phosphate. Reaction R05339. No gene is listed for this step.
Step 3: D-Fructose 6-phosphate <=> D-Fructose 1,6-bisphosphate. ATP + D-Fructose 6-phosphate <=> ADP + D-Fructose 1,6-bisphosphate (R00756, EC 2.7.1.11). Catalysed by 6-phosphofructokinase 2: E3U44_15170; ATP-dependent phosphofructokinase / diphosphate-dependent phosphofructokinase: E3U44_01950.
Step 4: D-Fructose 1,6-bisphosphate <=> D-Glyceraldehyde 3-phosphate. D-Fructose 1,6-bisphosphate <=> Glycerone phosphate + D-Glyceraldehyde 3-phosphate (R01068, EC 4.1.2.13). Catalysed by fructose-bisphosphate aldolase, class II: E3U44_06980, E3U44_12535; fructose-bisphosphate aldolase, class I: E3U44_16535.

## Further reactions
N-Acetyl-L-citrulline => L-Citrulline. N-Acetyl-L-citrulline + H2O <=> Acetate + L-Citrulline (R09107, EC 3.5.1.16). Catalysed by acetylornithine deacetylase: argE.
L-Threonine => 2-Oxobutanoate. L-Threonine <=> 2-Oxobutanoate + Ammonia (R00996, EC 4.3.1.19). Catalysed by threonine dehydratase: ilvA (E3U44_01525), E3U44_02410.
L-Methionine => S-Adenosyl-L-methionine. Orthophosphate + Diphosphate + S-Adenosyl-L-methionine <=> ATP + L-Methionine + H2O (R00177, EC 2.5.1.6). Catalysed by S-adenosylmethionine synthetase: E3U44_01585, E3U44_16290.
S-Adenosyl-L-homocysteine => S-Ribosyl-L-homocysteine. S-Adenosyl-L-homocysteine + H2O <=> S-Ribosyl-L-homocysteine + Adenine (R00194, EC 3.2.2.9). Catalysed by adenosylhomocysteine nucleosidase: E3U44_16815.
L-Arginine => L-Ornithine + Urea. L-Arginine + H2O <=> L-Ornithine + Urea (R00551, EC 3.5.3.1). Catalysed by arginase: E3U44_16110.
O-Phospho-L-homoserine => L-Threonine. O-Phospho-L-homoserine + H2O <=> L-Threonine + Orthophosphate (R01466, EC 4.2.3.1). Catalysed by threonine synthase: E3U44_00665.
Prephenate => Phenylpyruvate. Prephenate <=> Phenylpyruvate + H2O + CO2 (R01373, EC 4.2.1.51). Catalysed by chorismate mutase / prephenate dehydratase: pheA.
Phenylpyruvate => L-Phenylalanine. L-Phenylalanine + 2-Oxoglutarate <=> Phenylpyruvate + L-Glutamate (R00694, EC 2.6.1.1, 2.6.1.9). Catalysed by aspartate aminotransferase: E3U44_14325; histidinol-phosphate aminotransferase: E3U44_06190, E3U44_10290.
L-Arogenate => L-Phenylalanine. L-Arogenate <=> L-Phenylalanine + H2O + CO2 (R00691, EC 4.2.1.51). Catalysed by chorismate mutase / prephenate dehydratase: pheA.
D-Ribose 5-phosphate => 5-Phospho-alpha-D-ribose 1-diphosphate. ATP + D-Ribose 5-phosphate <=> AMP + 5-Phospho-alpha-D-ribose 1-diphosphate (R01049, EC 2.7.6.1). Catalysed by ribose-phosphate pyrophosphokinase: E3U44_04300, E3U44_12785.
L-Aspartate 4-semialdehyde => L-2,4-Diaminobutanoate. L-Glutamate + L-Aspartate 4-semialdehyde <=> 2-Oxoglutarate + L-2,4-Diaminobutanoate (R06977, EC 2.6.1.76). Catalysed by diaminobutyrate-2-oxoglutarate transaminase: ectB (E3U44_10640).
Pyruvate => Oxaloacetate. ATP + Pyruvate + HCO3- <=> ADP + Orthophosphate + Oxaloacetate (R00344, EC 6.4.1.1). Catalysed by pyruvate carboxylase subunit A: E3U44_14635; pyruvate carboxylase subunit B: oadA (E3U44_14640).
3-Methyl-2-oxobutanoic acid => alpha-Isopropylmalate. alpha-Isopropylmalate + CoA <=> Acetyl-CoA + 3-Methyl-2-oxobutanoic acid + H2O (R01213, EC 2.3.3.13). Catalysed by 2-isopropylmalate synthase: E3U44_00990.
alpha-Isopropylmalate => (2R,3S)-3-Isopropylmalate. (2R,3S)-3-Isopropylmalate <=> alpha-Isopropylmalate (R10170, EC 4.2.1.33). Catalysed by 3-isopropylmalate/(R)-2-methylmalate dehydratase large subunit: leuC; 3-isopropylmalate/(R)-2-methylmalate dehydratase small subunit: leuD.
(2R,3S)-3-Isopropylmalate => 4-Methyl-2-oxopentanoate. (2R,3S)-3-Isopropylmalate + NAD+ <=> 4-Methyl-2-oxopentanoate + CO2 + NADH + H+ (R10052, EC 1.1.1.85). Catalysed by 3-isopropylmalate dehydrogenase: leuB.
L-Aspartate <=> Oxaloacetate. L-Aspartate + 2-Oxoglutarate <=> Oxaloacetate + L-Glutamate (R00355, EC 2.6.1.1). Catalysed by aspartate aminotransferase: E3U44_14325.
L-Aspartate => L-Asparagine. ATP + L-Aspartate + L-Glutamine + H2O <=> AMP + Diphosphate + L-Asparagine + L-Glutamate (R00578, EC 6.3.5.4). Catalysed by asparagine synthase (glutamine-hydrolysing): asnB (E3U44_00790), asnB (E3U44_01125), asnB (E3U44_07720), E3U44_08155, asnB (E3U44_08445).
L-Glutamate => L-Glutamine. ATP + L-Glutamate + Ammonia <=> ADP + Orthophosphate + L-Glutamine (R00253, EC 6.3.1.2). Catalysed by glutamine synthetase: E3U44_01445.
L-Glutamine => L-Glutamate. 2 L-Glutamate + NADP+ <=> L-Glutamine + 2-Oxoglutarate + NADPH + H+ (R00114, EC 1.4.1.13). Catalysed by glutamate synthase (NADPH) small chain: E3U44_14105.
L-Threonine <=> Glycine. L-Threonine <=> Glycine + Acetaldehyde (R00751, EC 4.1.2.48). Catalysed by threonine aldolase: E3U44_03310, E3U44_06760.
Glycine <=> L-Serine. 5,10-Methylenetetrahydrofolate + Glycine + H2O <=> Tetrahydrofolate + L-Serine (R00945, EC 2.1.2.1). Catalysed by glycine hydroxymethyltransferase: E3U44_11340.
L-Serine => Pyruvate. L-Serine <=> Pyruvate + Ammonia (R00220, EC 4.3.1.19). Catalysed by threonine dehydratase: ilvA, E3U44_02410.
(S)-1-Pyrroline-5-carboxylate => L-Proline. L-Proline + NAD+ <=> (S)-1-Pyrroline-5-carboxylate + NADH + H+ (R01248, EC 1.5.1.2). Catalysed by pyrroline-5-carboxylate reductase: E3U44_03350.
O-Phospho-L-serine => L-Cysteine. O-Phospho-L-serine + Hydrogen sulfide <=> L-Cysteine + Orthophosphate (R07274, EC 2.5.1.47). Catalysed by cysteine synthase: E3U44_06790.
O-Acetyl-L-serine => S-Sulfo-L-cysteine. O-Acetyl-L-serine + Thiosulfate <=> S-Sulfo-L-cysteine + Acetate (R03132, EC 2.5.1.144). Catalysed by S-sulfo-L-cysteine synthase (O-acetyl-L-serine-dependent): cysM (E3U44_09450).
L-Histidinol => L-Histidine. L-Histidinol + 2 NAD+ + H2O <=> L-Histidine + 2 NADH + 2 H+ (R01158, EC 1.1.1.23). Catalysed by histidinol dehydrogenase: hisD.
L-Leucine <=> 4-Methyl-2-oxopentanoate. L-Leucine + 2-Oxoglutarate <=> 4-Methyl-2-oxopentanoate + L-Glutamate (R01090, EC 2.6.1.42). Catalysed by branched-chain amino acid aminotransferase: E3U44_05260.

Name of this pathway: Biosynthesis of amino acids - Nitrosococcus wardiae
KEGG pathway nwr01230
Class: Pathway map

## Modules complete in this genome
Valine/isoleucine biosynthesis, pyruvate => valine / 2-oxobutanoate => isoleucine (M00019)
Serine biosynthesis, glycerate-3P => serine (M00020)
Cysteine biosynthesis, serine => cysteine (M00021)
Shikimate pathway, phosphoenolpyruvate + erythrose-4P => chorismate (M00022)
Tryptophan biosynthesis, chorismate => tryptophan (M00023)
Histidine biosynthesis, PRPP => histidine (M00026)
Ornithine biosynthesis, glutamate => ornithine (M00028)
Ectoine biosynthesis, aspartate => ectoine (M00033)
Citrate cycle, first carbon oxidation, oxaloacetate => 2-oxoglutarate (M00010)
Glycolysis, core module involving three-carbon compounds (M00002)
PRPP biosynthesis, ribose-5P => PRPP (M00005)
Pentose phosphate pathway, non-oxidative phase, fructose-6P => ribose-5P (M00007)
Proline biosynthesis, glutamate => proline (M00015)
Lysine biosynthesis, succinyl-DAP pathway, aspartate => lysine (M00016)
Isoleucine biosynthesis, threonine => 2-oxobutanoate => isoleucine (M00570)
Leucine biosynthesis, 2-oxoisovalerate => 2-oxoisocaproate (M00432)
Arginine biosynthesis, ornithine => arginine (M00844)
